# Metabolic pathways - Arachis hypogaea (peanut) (part 14 of 14)
KEGG pathway ahf01100
Organism: Arachis hypogaea (peanut) (Eukaryotes > Plants > Eudicots > Pea family)
Derived from the reference map by orthology, which does not show that the pathway is active here.

[Further reactions]
  Kaempferol <=> Quercetin. Kaempferol + [Reduced NADPH---hemoprotein reductase] + Oxygen <=> Quercetin + [Oxidized NADPH---hemoprotein reductase] + H2O (R06538, EC 1.14.14.82). Catalysed by flavonoid 3'-monooxygenase: 112716295, 112783881.
  (-)-Epicatechin <=> Cyanidin. (-)-Epicatechin + 2 NADP+ <=> Cyanidin + 2 NADPH + H+ (R06542, EC 1.3.1.77). Catalysed by anthocyanidin reductase: 112728650, 112791357.
  Cyanidin <=> Leucocyanidin. Cyanidin + Succinate + CO2 + 2 H2O <=> Leucocyanidin + 2-Oxoglutarate + Oxygen + H+ (R05036, EC 1.14.20.4). Catalysed by anthocyanidin synthase: 112749557, 112800850.
  Leucocyanidin <=> Taxifolin. Leucocyanidin + NADP+ <=> Taxifolin + NADPH + H+ (R03636, EC 1.1.1.219). Catalysed by bifunctional dihydroflavonol 4-reductase/flavanone 4-reductase: 112697992, 140180432.
  Leucocyanidin <=> Taxifolin. Leucocyanidin + 2-Oxoglutarate + Oxygen <=> Taxifolin + Succinate + CO2 + H2O (R05723, EC 1.14.20.4). Catalysed by anthocyanidin synthase: 112749557, 112800850.
  1-(1-Alkenyl)-sn-glycero-3-phosphoethanolamine <=> O-1-Alk-1-enyl-2-acyl-sn-glycero-3-phosphoethanolamine. O-1-Alk-1-enyl-2-acyl-sn-glycero-3-phosphoethanolamine + H2O <=> 1-(1-Alkenyl)-sn-glycero-3-phosphoethanolamine + Carboxylate (R07379, EC 3.1.1.4). Catalysed by secretory phospholipase A2: 112751350, 112802015; TAG lipase / steryl ester hydrolase / phospholipase A2 / LPA acyltransferase: 112695970, 112727567, 112744681, 112755940.
  Teasterone <=> Cathasterone. Cathasterone + Oxygen + Reduced acceptor <=> Teasterone + H2O + Acceptor (R07431, EC 1.14.-.-). Catalysed by 3-epi-6-deoxocathasterone 23-monooxygenase: 112749491, 112800770; 3-epi-6-deoxocathasterone 23-monooxygenase: 112706501, 112710103, 112772650, 112777343.
  Cathasterone <=> 6-Oxocampestanol. 6-Oxocampestanol + Oxygen + NADPH <=> Cathasterone + NADP+ + H2O (R07430, EC 1.14.13.-). Catalysed by steroid 22S-hydroxylase: 112749146, 112800701.
  Campestanol <=> 6-Deoxocathasterone. Campestanol + Oxygen + [Reduced NADPH---hemoprotein reductase] <=> 6-Deoxocathasterone + [Oxidized NADPH---hemoprotein reductase] + H2O (R07454, EC 1.14.14.178). Catalysed by steroid 22S-hydroxylase: 112749146, 112800701.
  Typhasterol <=> Castasterone. Typhasterol + NADPH + H+ + Oxygen <=> Castasterone + NADP+ + H2O (R07470, EC 1.14.-.-). Catalysed by typhasterol/6-deoxotyphasterol 2alpha-hydroxylase: 112710497, 112710498, 112775291, 112780105.
  Abscisic acid glucose ester <=> Abscisate. Abscisate + UDP-glucose <=> Abscisic acid glucose ester + UDP (R07575, EC 2.4.1.263). Catalysed by abscisate beta-glucosyltransferase: 112715610, 112784330.
  9-cis-Retinol <=> 9-cis-Retinal. 9-cis-Retinol + NADP+ <=> 9-cis-Retinal + NADPH + H+ (R08383, EC 1.1.1.-). Catalysed by retinol dehydrogenase 12: 112758898, 112806023.
  N-Acetyl-D-galactosamine <=> N-Acetyl-alpha-D-galactosamine 1-phosphate. N-Acetyl-D-galactosamine + ATP <=> N-Acetyl-alpha-D-galactosamine 1-phosphate + ADP (R08967, EC 2.7.1.157). Catalysed by N-acetylgalactosamine kinase: 112703094, 112723190.
  7(1)-Hydroxychlorophyll a <=> Chlorophyll b. 7(1)-Hydroxychlorophyll a + NAD+ <=> Chlorophyll b + NADH + H+ (R09069, EC 1.1.1.294). Catalysed by chlorophyll(ide) b reductase: 112707553, 112751202, 112771873, 112802145.
  Chlorophyll b <=> Chlorophyllide b. Chlorophyllide b + Phytyl diphosphate <=> Chlorophyll b + Diphosphate (R09067, EC 2.5.1.62). Catalysed by chlorophyll/bacteriochlorophyll a synthase: 112728023, 112728025, 112743675, 112750534, 112797059.
  Chlorophyll b <=> Chlorophyllide b. Chlorophyll b + H2O <=> Chlorophyllide b + Phytol (R09068, EC 3.1.1.14). Catalysed by chlorophyllase: 112696243, 112759021, 112761361, 140177236.
  7(1)-Hydroxychlorophyll a <=> Chlorophyll b. 7(1)-Hydroxychlorophyll a + NADP+ <=> Chlorophyll b + NADPH + H+ (R09070, EC 1.1.1.294). Catalysed by chlorophyll(ide) b reductase: 112707553, 112751202, 112771873, 112802145.
  7(1)-Hydroxychlorophyll a <=> Chlorophyll a. 7(1)-Hydroxychlorophyll a + 2 Reduced ferredoxin + 2 H+ <=> Chlorophyll a + 2 Oxidized ferredoxin + H2O (R09071, EC 1.17.7.2). Catalysed by 7-hydroxymethyl chlorophyll a reductase: 112727474, 112744127.
  Links Long-chain acyl-CoA and CoA. Long-chain acyl-CoA + H2O <=> Long-chain fatty acid + CoA (R09450, EC 3.1.2.2). Catalysed by acyl-coenzyme A thioesterase 1/2/4: 112726256, 112730316, 112744087, 112797311, 112797453.
  Leukotriene C4 <=> Leukotriene D4. Leukotriene C4 + H2O <=> Leukotriene D4 + L-Glutamate (R09875, EC 3.4.19.14). Catalysed by gamma-glutamyltranspeptidase / glutathione hydrolase / leukotriene-C4 hydrolase: 112715263, 112751306, 112784625, 112802049.
  Linamarin <=> Acetone cyanohydrin. Linamarin + H2O <=> Acetone cyanohydrin + beta-D-Glucose (R10040, EC 3.2.1.21). Catalysed by beta-glucosidase: 112704082, 112704083, 112706618, 112706619, 112707544, 112707730, 112707731, 112716657, 112717990, 112728010, 112728011, 112728013, 112734146, 112736766, 112737841, 112743665, 112744392, 112749315, 112750401, 112750415, 112750419, 112751531, 112751533, 112751534, 112766352, 112766831, 112770945, 112771191, 112771239, 112771240, 112772452, 112772453, 112772668, 112772862, 112783111, 112783112, 112788861, 112788862, 112788864, 112789968, 112797052, 112797682, 112801832, 112801834, 112801838, 112801839, 112801842; beta-glucosidase: 112696961, 112702200, 112702870, 112716851, 112716852, 112716853, 112720028, 112741458, 112754842, 112765003, 112765206, 112783185, 112783186, 112783188, 112791998, 112796161, 140172914; beta-glucosidase: 112705587, 112705630, 112722942, 112722947, 112741191, 112741192, 112751027, 112795888, 112795890, 112802300.
  Very-long-chain (3R)-3-hydroxyacyl-CoA <=> Very-long-chain 3-oxoacyl-CoA. Very-long-chain (3R)-3-hydroxyacyl-CoA + NADP+ <=> Very-long-chain 3-oxoacyl-CoA + NADPH + H+ (R10826, EC 1.1.1.330). Catalysed by 17beta-estradiol 17-dehydrogenase / very-long-chain 3-oxoacyl-CoA reductase: 112715087, 112715088, 112718162, 112734334, 112735604, 112782541, 112784052, 112784975, 112792154.
  Very-long-chain (3R)-3-hydroxyacyl-CoA <=> Very-long-chain trans-2,3-dehydroacyl-CoA. Very-long-chain (3R)-3-hydroxyacyl-CoA <=> Very-long-chain trans-2,3-dehydroacyl-CoA + H2O (R10827, EC 4.2.1.134). Catalysed by very-long-chain (3R)-3-hydroxyacyl-CoA dehydratase: 112736599, 112747327, 112750702, 112787034, 112799944.
  1-Phosphatidyl-1D-myo-inositol 3,5-bisphosphate <=> 1-Phosphatidyl-1D-myo-inositol 5-phosphate. 1-Phosphatidyl-1D-myo-inositol 3,5-bisphosphate + H2O <=> 1-Phosphatidyl-1D-myo-inositol 5-phosphate + Orthophosphate (R10928, EC 3.1.3.95). Catalysed by myotubularin-related protein 1/2: 112711543, 112775064.
  (S)-2-Aminobutanoate <=> 2-Oxobutanoate. (S)-2-Aminobutanoate + 2-Oxoglutarate <=> 2-Oxobutanoate + L-Glutamate (R10991, EC 2.6.1.42). Catalysed by branched-chain amino acid aminotransferase: 112706394, 112728658, 112728659, 112729468, 112766219, 112791346, 112791347, 112791348, 112800455.
  (S)-2-Aminobutanoate <=> 2-Oxobutanoate. L-Alanine + 2-Oxobutanoate <=> Pyruvate + (S)-2-Aminobutanoate (R10992, EC 2.6.1.44). Catalysed by alanine-glyoxylate transaminase / (R)-3-amino-2-methylpropionate-pyruvate transaminase: 112719918, 112728127, 112733266, 112743801, 112751474, 112791240, 112793367, 112797146.
  (S)-2-Aminobutanoate <=> gamma-L-Glutamyl-L-2-aminobutyrate. ATP + L-Glutamate + (S)-2-Aminobutanoate <=> ADP + Orthophosphate + gamma-L-Glutamyl-L-2-aminobutyrate (R10993, EC 6.3.2.2). Catalysed by glutamate---cysteine ligase: 112696427, 112732760, 112754397, 112763542, 112790902.
  gamma-L-Glutamyl-L-2-aminobutyrate <=> Ophthalmate. ATP + gamma-L-Glutamyl-L-2-aminobutyrate + Glycine <=> ADP + Orthophosphate + Ophthalmate (R10994, EC 6.3.2.3). Catalysed by glutathione synthase: 112695494, 112758175.
  1-Phosphatidyl-1D-myo-inositol 3,5-bisphosphate <=> 1-Phosphatidyl-1D-myo-inositol 3-phosphate. 1-Phosphatidyl-1D-myo-inositol 3,5-bisphosphate + H2O <=> 1-Phosphatidyl-1D-myo-inositol 3-phosphate + Orthophosphate (R12124, EC 3.1.3.-). Catalysed by phosphatidylinositol 3,5-bisphosphate 5-phosphatase: 112695222, 112710510, 112737437, 112738388.
  Polyprenol <=> Dolichol. Dolichol + NADP+ <=> Polyprenol + NADPH + H+ (R12299, EC 1.3.1.94). Catalysed by 3-oxo-5-alpha-steroid 4-dehydrogenase 3 / polyprenol reductase: 112726933, 112729143, 112771455, 112789130, 140172822.
  Dolichol <=> Dolichyl phosphate. CTP + Dolichol <=> CDP + Dolichyl phosphate (R01018, EC 2.7.1.108). Catalysed by dolichol kinase: 112736458, 112785548.
  Dolichol <=> Dolichal. Dolichol + NADP+ <=> Dolichal + NADPH + H+ (R13403, EC 1.1.1.441). Catalysed by polyprenol dehydrogenase [NAD(P)H]: 112728583, 112756633.
  Dolichal <=> ditrans,polycis-Polyprenal. Dolichal + NADP+ <=> ditrans,polycis-Polyprenal + NADPH + H+ (R13444, EC 1.3.1.94). Catalysed by 3-oxo-5-alpha-steroid 4-dehydrogenase 3 / polyprenol reductase: 112726933, 112729143, 112771455, 112789130, 140172822.
  Daidzin <=> Daidzein. Daidzin + H2O <=> Daidzein + beta-D-Glucose (R13051, EC 3.2.1.21). Catalysed by beta-glucosidase: 112696961, 112702200, 112702870, 112716851, 112716852, 112716853, 112720028, 112741458, 112754842, 112765003, 112765206, 112783185, 112783186, 112783188, 112791998, 112796161, 140172914; beta-glucosidase: 112705587, 112705630, 112722942, 112722947, 112741191, 112741192, 112751027, 112795888, 112795890, 112802300.
  Polyprenol <=> ditrans,polycis-Polyprenal. Polyprenol + NAD+ <=> ditrans,polycis-Polyprenal + NADH + H+ (R13402, EC 1.1.1.441). Catalysed by polyprenol dehydrogenase [NAD(P)H]: 112728583, 112756633.
  Acyl-[acyl-carrier protein] + Malonyl-[acyl-carrier protein] <=> 3-Oxoacyl-[acyl-carrier protein] + CO2 + Acyl-carrier protein (R02768, EC 2.3.1.179). Catalysed by 3-oxoacyl-[acyl-carrier-protein] synthase II: 112696350, 112727172, 112734606, 112738376, 112740759, 112741314, 112790559, 112792393.

[Other genes on the map]
  112697089: cytochrome b-c1 complex subunit Rieske-4, mitochondrial [K00411; EC 7.1.1.8]
  112697090: cytochrome b-c1 complex subunit Rieske-4, mitochondrial-like [K00411; EC 7.1.1.8]
  112697091: cytochrome b-c1 complex subunit Rieske-4, mitochondrial [K00411; EC 7.1.1.8]
  112754982: cytochrome b-c1 complex subunit Rieske-4, mitochondrial [K00411; EC 7.1.1.8]
  112754983: cytochrome b-c1 complex subunit Rieske-4, mitochondrial [K00411; EC 7.1.1.8]
  112754985: cytochrome b-c1 complex subunit Rieske-4, mitochondrial [K00411; EC 7.1.1.8]
  112716767: cytochrome c1-2, heme protein, mitochondrial [K00413]
  112695240: ATPase 10, plasma membrane-type isoform X1 [K01535; EC 7.1.2.1]
  112697903: plasma membrane ATPase 4 [K01535; EC 7.1.2.1]
  112701021: ATPase 8, plasma membrane-type [K01535; EC 7.1.2.1]
  112703802: ATPase 9, plasma membrane-type [K01535; EC 7.1.2.1]
  112707781: plasma membrane ATPase 4 isoform X1 [K01535; EC 7.1.2.1]
  112709760: plasma membrane ATPase-like [K01535; EC 7.1.2.1]
  112710641: ATPase 11, plasma membrane-type isoform X1 [K01535; EC 7.1.2.1]
  112716360: plasma membrane ATPase 1 [K01535; EC 7.1.2.1]
  112722442: ATPase 11, plasma membrane-type [K01535; EC 7.1.2.1]
  112723389: ATPase 8, plasma membrane-type [K01535; EC 7.1.2.1]
  112723576: plasma membrane ATPase 4 [K01535; EC 7.1.2.1]
  112737999: ATPase 8, plasma membrane-type isoform X1 [K01535; EC 7.1.2.1]
  112741858: plasma membrane ATPase 4 [K01535; EC 7.1.2.1]
  112744412: plasma membrane ATPase 1 isoform X2 [K01535; EC 7.1.2.1]
  112755481: plasma membrane ATPase 4 [K01535; EC 7.1.2.1]
  112755623: plasma membrane ATPase 4 [K01535; EC 7.1.2.1]
  112758602: ATPase 10, plasma membrane-type [K01535; EC 7.1.2.1]
  112768969: plasma membrane ATPase 4 [K01535; EC 7.1.2.1]
  112772481: ATPase 9, plasma membrane-type [K01535; EC 7.1.2.1]
  112779645: plasma membrane ATPase-like [K01535; EC 7.1.2.1]
  112782477: plasma membrane ATPase 1 [K01535; EC 7.1.2.1]
  112790144: ATPase 8, plasma membrane-type isoform X1 [K01535; EC 7.1.2.1]
  112795345: plasma membrane ATPase 1 isoform X1 [K01535; EC 7.1.2.1]
  112796571: plasma membrane ATPase 4-like [K01535; EC 7.1.2.1]
  112778509: uncharacterized protein LOC112778509 [K02108]
  atpI (36489159): ATP synthase CF0 subunit IV [K02108]
  112707907: ATP synthase subunit b', chloroplastic [K02109]
  112771668: ATP synthase subunit b', chloroplastic [K02109]
  atpF (36489161): ATP synthase CF0 subunit I [K02109]
  atpH (36489160): ATP synthase CF0 subunit III [K02110]
  atpA (36489162): ATP synthase CF1 alpha subunit [K02111; EC 7.1.2.2, 7.2.2.1]
  112727398: ATP synthase subunit beta, chloroplastic [K02112; EC 7.1.2.2, 7.2.2.1]
  112733959: ATP synthase subunit beta, chloroplastic [K02112; EC 7.1.2.2, 7.2.2.1]
  114927092: ATP synthase subunit beta, chloroplastic [K02112; EC 7.1.2.2, 7.2.2.1]
  atpB (36489125): ATP synthase CF1 beta subunit [K02112; EC 7.1.2.2, 7.2.2.1]
  112722247: ATP synthase delta chain, chloroplastic [K02113]
  112805237: ATP synthase delta chain, chloroplastic isoform X2 [K02113]
  atpE (36489126): ATP synthase CF1 epsilon subunit [K02114]
  112720273: ATP synthase subunit gamma, chloroplastic [K02115]
  112741215: ATP synthase gamma chain, chloroplastic [K02115]
  112744948: ATP synthase gamma chain, chloroplastic [K02115]
  112776091: ATP synthase gamma chain 1, chloroplastic-like [K02115]
  112789985: ATP synthase gamma chain, chloroplastic [K02115]
  112795918: ATP synthase gamma chain, chloroplastic [K02115]
  112798236: ATP synthase gamma chain, chloroplastic [K02115]
  112769536: ATP synthase subunit a [K02126]
  114926179: ATP synthase subunit alpha, mitochondrial [K02132]
  112712011: ATP synthase subunit beta, mitochondrial [K02133; EC 7.1.2.2]
  112777199: ATP synthase subunit beta, mitochondrial [K02133; EC 7.1.2.2]
  112777510: ATP synthase subunit delta', mitochondrial [K02134]
  112740810: F-type H+-transporting ATPase subunit epsilon [K02135]
  112712568: ATP synthase subunit d, mitochondrial-like [K02138]
  112712571: ATP synthase subunit d, mitochondrial [K02138]
  112720392: V-type proton ATPase subunit H [K02144]
  112748887: V-type proton ATPase subunit H [K02144]
  112788984: V-type proton ATPase subunit H [K02144]
  112800638: V-type proton ATPase subunit H [K02144]
  112740792: V-type proton ATPase catalytic subunit A [K02145; EC 7.1.2.2]
  112795516: V-type proton ATPase catalytic subunit A [K02145; EC 7.1.2.2]
  112731880: V-type proton ATPase subunit E isoform X1 [K02150]
  112769425: V-type proton ATPase subunit E2 [K02150]
  112759181: V-type proton ATPase subunit G isoform X1 [K02152]
  112701900: V-type proton ATPase subunit e1 [K02153]
  112767150: V-type proton ATPase subunit e1 [K02153]
  112703153: V-type proton ATPase 16 kDa proteolipid subunit isoform X1 [K02155]
  112749511: V-type proton ATPase 16 kDa proteolipid subunit [K02155]
  112800793: V-type proton ATPase 16 kDa proteolipid subunit [K02155]
  140183469: cytochrome c oxidase subunit 1 [K02256; EC 7.1.1.9]
  112733753: cytochrome c oxidase assembly protein COX11, mitochondrial [K02258]
  112764720: cytochrome c oxidase assembly protein COX11, mitochondrial isoform X1 [K02258]
  112791672: cytochrome c oxidase assembly protein COX11, mitochondrial [K02258]
  112707408: cytochrome c oxidase copper chaperone 2 [K02260]
  112737973: cytochrome c oxidase copper chaperone 2 isoform X2 [K02260]
  112790115: cytochrome c oxidase copper chaperone 2 [K02260]
  112742270: cytochrome c oxidase subunit 2-like [K02261]
  112770905: cytochrome c oxidase subunit 2 [K02261]
  114926177: cytochrome c oxidase subunit 2-like [K02261]
  114926187: uncharacterized protein [K02261]
  114927242: cytochrome c oxidase subunit 2-like [K02261]
  114927342: cytochrome c oxidase subunit 2 [K02261]
  112770906: LOW QUALITY PROTEIN: cytochrome c oxidase subunit 3 [K02262]
  112709804: putative cytochrome c oxidase subunit 5b-like [K02265]
  petA (36489172): cytochrome f [K02634]
  petB (36489192): cytochrome b6 [K02635]
  petD (36489187): cytochrome b6/f complex subunit IV [K02637]
  112702298: plastocyanin [K02638]
  112765995: plastocyanin [K02638]
  112766289: plastocyanin [K02638]
  112712149: ferredoxin, root R-B2 [K02639]
  112720565: ferredoxin C 2, chloroplastic [K02639]
  112725262: ferredoxin-like [K02639]
  112734296: ferredoxin [K02639]
  112736384: ferredoxin, root R-B1 [K02639]
  112741037: ferredoxin [K02639]
  112749876: ferredoxin C 1, chloroplastic [K02639]
  112775957: ferredoxin, root R-B2 [K02639]
  112784696: ferredoxin, root R-B1 [K02639]
  112792125: ferredoxin [K02639]
  112795729: ferredoxin [K02639]
  112796714: ferredoxin C 2, chloroplastic [K02639]
  112801048: ferredoxin C 2, chloroplastic [K02639]
  112801266: ferredoxin C 1, chloroplastic [K02639]
  petG (36489178): cytochrome b6/f complex subunit V [K02640]
  112696904: ferredoxin--NADP reductase, root isozyme, chloroplastic isoform X1 [K02641; EC 1.18.1.2]
  112719671: ferredoxin--NADP reductase, leaf isozyme 1, chloroplastic [K02641; EC 1.18.1.2]
  112741463: ferredoxin--NADP reductase, root isozyme, chloroplastic [K02641; EC 1.18.1.2]
  112747737: ferredoxin--NADP reductase, leaf isozyme, chloroplastic isoform X1 [K02641; EC 1.18.1.2]
  112754764: ferredoxin--NADP reductase, root isozyme, chloroplastic-like [K02641; EC 1.18.1.2]
  112796169: ferredoxin--NADP reductase, root isozyme, chloroplastic [K02641; EC 1.18.1.2]
  112796510: ferredoxin--NADP reductase, leaf isozyme 1, chloroplastic [K02641; EC 1.18.1.2]
  112797354: ferredoxin--NADP reductase, root isozyme, chloroplastic-like [K02641; EC 1.18.1.2]
  112800344: ferredoxin--NADP reductase, leaf isozyme, chloroplastic isoform X1 [K02641; EC 1.18.1.2]
  112710433: photosystem I reaction center subunit II, chloroplastic [K02692]
  112711805: photosystem I reaction center subunit II, chloroplastic [K02692]
  112776959: photosystem I reaction center subunit II, chloroplastic [K02692]
  112780087: photosystem I reaction center subunit II, chloroplastic [K02692]
  112695126: photosystem I reaction center subunit IV A, chloroplastic [K02693]
  112702410: photosystem I reaction center subunit IV A, chloroplastic [K02693]
  112727197: photosystem I reaction center subunit IV A, chloroplastic [K02693]
  112741622: photosystem I reaction center subunit IV A, chloroplastic [K02693]
  112758854: photosystem I reaction center subunit IV, chloroplastic [K02693]
  112766847: photosystem I reaction center subunit IV A, chloroplastic [K02693]
  112741437: photosystem I reaction center subunit III, chloroplastic [K02694]
  112766008: photosystem I reaction center subunit III, chloroplastic [K02694]
  112796142: photosystem I reaction center subunit III, chloroplastic [K02694]
  112709894: photosystem I reaction center subunit VI-2, chloroplastic [K02695]
  112776915: photosystem I reaction center subunit VI-2, chloroplastic [K02695]
  psaI (36489169): photosystem I subunit VIII [K02696]
  psaJ (36489182): photosystem I subunit IX [K02697]
  112720457: photosystem I reaction center subunit psaK, chloroplastic [K02698]
  112798269: photosystem I reaction center subunit psaK, chloroplastic [K02698]
  112744254: photosystem I reaction center subunit XI, chloroplastic [K02699]
  112797561: photosystem I reaction center subunit XI, chloroplastic [K02699]
  112715880: photosystem I reaction center subunit N, chloroplastic [K02701]
  112784611: photosystem I reaction center subunit N, chloroplastic [K02701]
  psbB (36489188): photosystem II protein B [K02704]
  psbC (36489145): photosystem II CP43 chlorophyll apoprotein [K02705]
  psbE (36489176): photosystem II cytochrome b559 alpha subunit [K02707]
  psbF (36489175): photosystem II cytochrome b559 beta subunit [K02708]
  psbH (36489191): photosystem II phosphoprotein [K02709]
  psbI (36489165): photosystem II protein I [K02710]
  psbJ (36489173): photosystem II protein J [K02711]
  psbK (36489166): photosystem II protein K [K02712]
  psbL (36489174): photosystem II protein L [K02713]
  psbM (36489152): photosystem II protein M [K02714]
  112701901: oxygen-evolving enhancer protein 1, chloroplastic [K02716]
  112720204: oxygen-evolving enhancer protein 1, chloroplastic [K02716]
  112764744: oxygen-evolving enhancer protein 1, chloroplastic [K02716]
  112790583: oxygen-evolving enhancer protein 1, chloroplastic [K02716]
  112702075: oxygen-evolving enhancer protein 2, chloroplastic [K02717]
  112702076: oxygen-evolving enhancer protein 2, chloroplastic [K02717]
  112744848: psbP-like protein 1, chloroplastic isoform X1 [K02717]
  112763418: putative oxygen-evolving enhancer protein 2-2 [K02717]
  112764252: oxygen-evolving enhancer protein 2, chloroplastic [K02717]
  112764253: oxygen-evolving enhancer protein 2, chloroplastic [K02717]
  112798138: psbP-like protein 1, chloroplastic isoform X1 [K02717]
  psbT (36489189): photosystem II protein T [K02718]
  112696294: photosystem II reaction center W protein, chloroplastic [K02721]
  112754380: photosystem II reaction center W protein, chloroplastic [K02721]
  112715093: photosystem II reaction center proteins PsbY, chloroplastic [K02723]
  112784081: photosystem II reaction center proteins PsbY, chloroplastic [K02723]
  psbZ (36489143): photosystem II protein Z [K02724]
  112703414: photosystem II 10 kDa polypeptide, chloroplastic [K03541]
  112771801: photosystem II 10 kDa polypeptide, chloroplastic [K03541]
  112706063: photosystem II 22 kDa protein, chloroplastic [K03542]
  112766387: photosystem II 22 kDa protein, chloroplastic [K03542]
  petN (36489153): cytochrome b6/f complex subunit VIII [K03689]
  112702808: internal alternative NAD(P)H-ubiquinone oxidoreductase A2, mitochondrial [K03885; EC 1.6.5.9]
  112707081: external alternative NAD(P)H-ubiquinone oxidoreductase B1, mitochondrial isoform X1 [K03885; EC 1.6.5.9]
  112714667: external alternative NAD(P)H-ubiquinone oxidoreductase B2, mitochondrial [K03885; EC 1.6.5.9]
  112719993: internal alternative NAD(P)H-ubiquinone oxidoreductase A1, mitochondrial isoform X1 [K03885; EC 1.6.5.9]
  112728624: external alternative NAD(P)H-ubiquinone oxidoreductase B3, mitochondrial [K03885; EC 1.6.5.9]
  112732925: external alternative NAD(P)H-ubiquinone oxidoreductase B3, mitochondrial-like [K03885; EC 1.6.5.9]
  112733418: internal alternative NAD(P)H-ubiquinone oxidoreductase A1, mitochondrial [K03885; EC 1.6.5.9]
  112737612: external alternative NAD(P)H-ubiquinone oxidoreductase B1, mitochondrial [K03885; EC 1.6.5.9]
  112764526: internal alternative NAD(P)H-ubiquinone oxidoreductase A2, mitochondrial [K03885; EC 1.6.5.9]
  112771546: external alternative NAD(P)H-ubiquinone oxidoreductase B1, mitochondrial [K03885; EC 1.6.5.9]
  112785033: external alternative NAD(P)H-ubiquinone oxidoreductase B2, mitochondrial isoform X1 [K03885; EC 1.6.5.9]
  112789739: external alternative NAD(P)H-ubiquinone oxidoreductase B3, mitochondrial-like [K03885; EC 1.6.5.9]
  112789740: external alternative NAD(P)H-ubiquinone oxidoreductase B1, mitochondrial [K03885; EC 1.6.5.9]
  112791379: external alternative NAD(P)H-ubiquinone oxidoreductase B3, mitochondrial [K03885; EC 1.6.5.9]
  112791404: internal alternative NAD(P)H-ubiquinone oxidoreductase A1, mitochondrial [K03885; EC 1.6.5.9]
  112792367: internal alternative NAD(P)H-ubiquinone oxidoreductase A1, mitochondrial isoform X1 [K03885; EC 1.6.5.9]
  112772100: NADH dehydrogenase [ubiquinone] iron-sulfur protein 4, mitochondrial [K03937]
  112800475: NADH dehydrogenase [ubiquinone] iron-sulfur protein 4, mitochondrial isoform X2 [K03937]
  112772649: NADH dehydrogenase [ubiquinone] 1 alpha subcomplex subunit 6 [K03950]
  112741332: acyl carrier protein 3, mitochondrial [K03955]
  112712188: NADH dehydrogenase [ubiquinone] 1 beta subcomplex subunit 7 [K03963]
  112743707: uncharacterized protein isoform X1 [K05291]
  112778483: uncharacterized protein [K05291]
  112796804: uncharacterized protein [K05291]
  112749766: cytochrome c [K08738]
  112801377: cytochrome c [K08738]
  112707262: photosynthetic NDH subunit of lumenal location 3, chloroplastic [K08901]
  112726720: oxygen-evolving enhancer protein 3-2, chloroplastic [K08901]
  112735433: oxygen-evolving enhancer protein 3-2, chloroplastic [K08901]
  112750314: photosynthetic NDH subunit of lumenal location 2, chloroplastic [K08901]
  112773322: photosynthetic NDH subunit of lumenal location 3, chloroplastic [K08901]
  112801571: photosynthetic NDH subunit of lumenal location 2, chloroplastic [K08901]
  112707097: photosystem II repair protein PSB27-H1, chloroplastic [K08902]
  112772865: photosystem II repair protein PSB27-H1, chloroplastic [K08902]
  112727137: photosystem II reaction center PSB28 protein, chloroplastic [K08903]
  112741035: photosystem II reaction center PSB28 protein, chloroplastic [K08903]
  112752073: photosystem I reaction center subunit V, chloroplastic [K08905]
  112803125: photosystem I reaction center subunit V, chloroplastic [K08905]
  112741962: cytochrome c6, chloroplastic [K08906]
  112796678: cytochrome c6, chloroplastic isoform X1 [K08906]
  112752023: chlorophyll a-b binding protein 6A, chloroplastic [K08907]
  112803074: chlorophyll a-b binding protein 6A, chloroplastic [K08907]
  112695246: chlorophyll a-b binding protein 7, chloroplastic [K08908]
  112726629: chlorophyll a-b binding protein 7, chloroplastic [K08908]
  112734748: chlorophyll a-b binding protein 7, chloroplastic [K08908]
  112738360: photosystem I chlorophyll a/b-binding protein 6, chloroplastic [K08908]
  112758592: chlorophyll a-b binding protein, chloroplastic [K08908]
  112790538: photosystem I chlorophyll a/b-binding protein 6, chloroplastic [K08908]
  112765233: chlorophyll a-b binding protein 8, chloroplastic [K08909]
  112765959: chlorophyll a-b binding protein 8, chloroplastic [K08909]
  112708247: chlorophyll a-b binding protein P4, chloroplastic [K08910]
  112736176: chlorophyll a-b binding protein P4, chloroplastic [K08910]
  112705843: photosystem I chlorophyll a/b-binding protein 5, chloroplastic [K08911]
  112766755: photosystem I chlorophyll a/b-binding protein 5, chloroplastic [K08911]
  112734545: chlorophyll a-b binding protein 3, chloroplastic [K08912]
  112751942: chlorophyll a-b binding protein, chloroplastic [K08912]
  112792338: chlorophyll a-b binding protein, chloroplastic [K08912]
  112803007: chlorophyll a-b binding protein, chloroplastic [K08912]
  112701750: chlorophyll a-b binding protein 215, chloroplastic [K08913]
  112767125: chlorophyll a-b binding protein 215, chloroplastic [K08913]
  112707348: chlorophyll a-b binding protein 13, chloroplastic [K08914]
  112737880: chlorophyll a-b binding protein 13, chloroplastic [K08914]
  112771718: chlorophyll a-b binding protein 13, chloroplastic [K08914]
  112790006: chlorophyll a-b binding protein 13, chloroplastic [K08914]
  112715409: chlorophyll a-b binding protein CP29.3, chloroplastic [K08915]
  112727978: chlorophyll a-b binding protein CP29.2, chloroplastic [K08915]
  112750192: chlorophyll a-b binding protein CP29.2, chloroplastic [K08915]
  112783659: chlorophyll a-b binding protein CP29.3, chloroplastic [K08915]
  112751653: chlorophyll a-b binding protein CP26, chloroplastic [K08916]
  112778329: chlorophyll a-b binding protein CP26, chloroplastic-like [K08916]
  112790835: chlorophyll a-b binding protein CP26, chloroplastic-like [K08916]
  112801730: chlorophyll a-b binding protein CP26, chloroplastic [K08916]
  112714873: chlorophyll a-b binding protein CP24 10A, chloroplastic [K08917]
  112782355: chlorophyll a-b binding protein CP24 10A, chloroplastic [K08917]
  112696114: omega-6 fatty acid desaturase, endoplasmic reticulum isozyme 2 [K10256; EC 1.14.19.6, 1.14.19.22]
  112710390: delta(12)-fatty-acid desaturase FAD2 [K10256; EC 1.14.19.6, 1.14.19.22]
  112712140: omega-6 fatty acid desaturase, endoplasmic reticulum isozyme 1 isoform X2 [K10256; EC 1.14.19.6, 1.14.19.22]
  112755017: omega-6 fatty acid desaturase, endoplasmic reticulum isozyme 2 [K10256; EC 1.14.19.6, 1.14.19.22]
  112776164: omega-6 fatty acid desaturase, endoplasmic reticulum isozyme 1 isoform X1 [K10256; EC 1.14.19.6, 1.14.19.22]
  112779709: delta(12)-fatty-acid desaturase FAD2 [K10256; EC 1.14.19.6, 1.14.19.22]
  112796281: probable NADH dehydrogenase [ubiquinone] 1 alpha subcomplex subunit 12 [K11352]
  112696431: chlorophyll a-b binding protein 7, chloroplastic isoform X1 [K14172]
  112758150: chlorophyll a-b binding protein 7, chloroplastic [K14172]
  112706936: photosystem I subunit O [K14332]
  112772315: photosystem I subunit O [K14332]
  112712527: alpha-(1,4)-fucosyltransferase [K14412; EC 2.4.1.65]
  112776158: alpha-(1,4)-fucosyltransferase [K14412; EC 2.4.1.65]
  112801625: beta-1,3-galactosyltransferase GALT1 isoform X1 [K14413; EC 2.4.1.-]
  112716684: prenylcysteine alpha-carboxyl methylesterase [K15889; EC 3.1.1.-]
  112719718: prenylcysteine alpha-carboxyl methylesterase [K15889; EC 3.1.1.-]
  112783318: prenylcysteine alpha-carboxyl methylesterase [K15889; EC 3.1.1.-]
  112796108: prenylcysteine alpha-carboxyl methylesterase [K15889; EC 3.1.1.-]
  112737778: putative membrane-bound O-acyltransferase C24H6.01c isoform X1 [K25162]
  112789908: putative membrane-bound O-acyltransferase C24H6.01c isoform X1 [K25162]

[Modules complete in this genome]
  Lysine biosynthesis, DAP aminotransferase pathway, aspartate => lysine (M00527)
  Tocopherol/tocotorienol biosynthesis, homogentisate + phytyl/geranylgeranyl-PP => tocopherol/tocotorienol (M00112)
  Jasmonic acid biosynthesis (M00113)
  Valine/isoleucine biosynthesis, pyruvate => valine / 2-oxobutanoate => isoleucine (M00019)
  Serine biosynthesis, glycerate-3P => serine (M00020)
  Cysteine biosynthesis, serine => cysteine (M00021)
  Shikimate pathway, phosphoenolpyruvate + erythrose-4P => chorismate (M00022)
  Tryptophan biosynthesis, chorismate => tryptophan (M00023)
  GABA (gamma-Aminobutyrate) shunt (M00027)
  Riboflavin biosynthesis, plants and bacteria, GTP => riboflavin/FMN/FAD (M00125)
  Tetrahydrofolate biosynthesis, GTP => THF (M00126)
  Ethylene biosynthesis, methionine => ethylene (M00368)
  C10-C20 isoprenoid biosynthesis, bacteria (M00364)
  C10-C20 isoprenoid biosynthesis, plants (M00366)
  Histidine biosynthesis, PRPP => histidine (M00026)
  Ornithine biosynthesis, glutamate => ornithine (M00028)
  Pyrimidine degradation, uracil => beta-alanine, thymine => 3-aminoisobutanoate (M00046)
  De novo purine biosynthesis, PRPP + glutamine => IMP (M00048)
  Adenine ribonucleotide biosynthesis, IMP => ADP,ATP (M00049)
  Guanine ribonucleotide biosynthesis, IMP => GDP,GTP (M00050)
  Pyrimidine ribonucleotide biosynthesis, UMP => UDP/UTP,CDP/CTP (M00052)
  Inositol phosphate metabolism, Ins(1,3,4)P3 => phytate (M00132)
  Polyamine biosynthesis, arginine => ornithine => putrescine (M00134)
  Deoxyribonucleotide biosynthesis, ADP/GDP/CDP/UDP => dATP/dGTP/dCTP/dUTP (M00053)
  Methionine salvage pathway (M00034)
  Leucine degradation, leucine => acetoacetate + acetyl-CoA (M00036)
  Tyrosine biosynthesis, chorismate => arogenate => tyrosine (M00040)
  beta-Oxidation, acyl-CoA synthesis (M00086)
  Flavanone biosynthesis, phenylalanine => naringenin (M00137)
  Flavonoid biosynthesis, naringenin => pelargonidin (M00138)
  C1-unit interconversion, prokaryotes (M00140)
  N-glycan precursor biosynthesis (M00055)
  Monolignol biosynthesis, phenylalanine/tyrosine => monolignol (M00039)
  Tyrosine degradation, tyrosine => homogentisate (M00044)
  Castasterone biosynthesis, plants, campesterol => castasterone (M00371)
  Succinate dehydrogenase (ubiquinone) (M00148)
  Citrate cycle, first carbon oxidation, oxaloacetate => 2-oxoglutarate (M00010)
  Citrate cycle, second carbon oxidation, 2-oxoglutarate => oxaloacetate (M00011)
  Glyoxylate cycle (M00012)
  Glycolysis, core module involving three-carbon compounds (M00002)
  Gluconeogenesis, oxaloacetate => fructose-6P (M00003)
  Pentose phosphate pathway (Pentose phosphate cycle) (M00004)
  PRPP biosynthesis, ribose-5P => PRPP (M00005)
  Pentose phosphate pathway, oxidative phase, glucose-6P => ribulose-5P (M00006)
  Glycolysis (Embden-Meyerhof pathway), glucose => pyruvate (M00001)
  Abscisic acid biosynthesis, plants, 9'-cis-neoxanthin/9-cis-violaxanthin => abscisic acid (M00372)
  Ascorbate biosynthesis, plants, fructose-6P => ascorbate (M00114)
  NAD biosynthesis, aspartate => quinolinate => NAD (M00115)
  Glutathione biosynthesis, glutamate => glutathione (M00118)
  Fatty acid elongation in endoplasmic reticulum (M00415)
  Pentose phosphate pathway, non-oxidative phase, fructose-6P => ribose-5P (M00007)
  Citrate cycle (TCA cycle, Krebs cycle) (M00009)
  Proline biosynthesis, glutamate => proline (M00015)
  Methionine biosynthesis, aspartate => homoserine => methionine (M00017)
  Threonine biosynthesis, aspartate => homoserine => threonine (M00018)
  Coenzyme A biosynthesis, pantothenate => CoA (M00120)
  Heme biosynthesis, plants and bacteria, glutamate => heme (M00121)
  Biotin biosynthesis, pimeloyl-ACP/CoA => biotin (M00123)
  C5 isoprenoid biosynthesis, mevalonate pathway (M00095)
  C5 isoprenoid biosynthesis, non-mevalonate pathway (M00096)
  Lycopene biosynthesis, geranylgeranyl-PP => lycopene (M00097)
  Acylglycerol degradation (M00098)
  Sphingosine biosynthesis (M00099)
  Sphingosine degradation (M00100)
  C4-dicarboxylic acid cycle, phosphoenolpyruvate carboxykinase type (M00170)
  C4-dicarboxylic acid cycle, NAD - malic enzyme type (M00171)
  C4-dicarboxylic acid cycle, NADP - malic enzyme type (M00172)
  UDP-Glc biosynthesis, Glc => UDP-Glc (M00549)
  Betaine biosynthesis, choline => betaine (M00555)
  Glycine cleavage system (M00621)
  Assimilatory nitrate reduction, nitrate => ammonia (M00531)
  Photorespiration (M00532)
  N-glycosylation by oligosaccharyltransferase (M00072)
  N-glycan precursor trimming (M00073)
  Isoleucine biosynthesis, threonine => 2-oxobutanoate => isoleucine (M00570)
  F-type ATPase, prokaryotes and chloroplasts (M00157)
  Leucine biosynthesis, 2-oxoisovalerate => 2-oxoisocaproate (M00432)
  Pectin degradation (M00081)
  Fatty acid biosynthesis, initiation (M00082)
  Fatty acid biosynthesis, elongation (M00083)
  Photosystem II (M00161)
  CAM (Crassulacean acid metabolism), dark (M00168)
  Pyruvate oxidation, pyruvate => acetyl-CoA (M00307)
  beta-Oxidation (M00087)
  Triacylglycerol biosynthesis (M00089)
  Phosphatidylethanolamine (PE) biosynthesis, ethanolamine => PE (M00092)
  Ceramide biosynthesis (M00094)
  Photosystem I (M00163)
  Reductive pentose phosphate cycle (Calvin cycle) (M00165)
  CAM (Crassulacean acid metabolism), light (M00169)
  Arginine biosynthesis, ornithine => arginine (M00844)
  Glycogen biosynthesis, glucose-1P => glycogen/starch (M00854)
  Lipoic acid biosynthesis, plants and bacteria, octanoyl-ACP => dihydrolipoyl-E2/H (M00881)
  Lipoic acid biosynthesis, eukaryotes, octanoyl-ACP => dihydrolipoyl-H (M00882)
  Molybdenum cofactor biosynthesis, GTP => molybdenum cofactor (M00880)
  UDP-GlcNAc biosynthesis, eukaryotes, Fru-6P => UDP-GlcNAc (M00892)
  Phenylalanine biosynthesis, chorismate => arogenate => phenylalanine (M00910)
  Pyrimidine deoxyribonucleotide biosynthesis, UDP => dTTP (M00938)
  Gibberellin A12 biosynthesis, plants, GAPP => GA12 (M00927)
  Flavanone biosynthesis, p-coumaroyl-CoA => liquiritigenin (M00940)
  Proline degradation, proline => glutamate (M00970)
  Proline metabolism (M00972)
  Phytosterol biosynthesis, squalene 2,3-epoxide => campesterol/sitosterol (M00917)
  Phylloquinone biosynthesis, chorismate (+ phytyl-PP) => phylloquinol (M00932)
  Plastoquinone biosynthesis, homogentisate + solanesyl-PP => plastoquinol (M00933)
  Pyridoxal phosphate biosynthesis, R5P + glyceraldehyde-3P + glutamine => pyridoxal-P (M00916)
  Thiamine biosynthesis, plants, AIR (+ NAD+) => TMP/thiamine/TPP (M00897)
  Thiamine salvage pathway, HMP/HET => TMP (M00899)
  Isoflavone biosynthesis, liquiritigenin/naringenin => daidzein/genistein (M00941)
  Pterocarpan biosynthesis, daidzein => medicarpin (M00942)
  Gibberellin A4/A1 biosynthesis, plants, GA12/GA53 => GA4/GA1 (M00928)
  UDP-L-Ara biosynthesis, L-Ala => UDP-L-Ala (M00998)
  GDP-L-Fuc biosynthesis, GDP-Man => GDP-L-Fuc (M01016)
  UDP-Xyl/L-Ara biosynthesis, UDP-Glc => UDP-Xyl => UDP-L-Ala (M00997)
  Lutein biosynthesis, plants, lycopene => lutein (M01040)
  UDP-GlcA/GalA biosynthesis, UDP-Glc => UDP-GlcA => UDP-GalA (M00999)
  UDP-L-Rha biosynthesis, UDP-Glc => UDP-L-Rha (M01021)
  UDP-GlcA biosynthesis, myo-inositol => GlcA => UDP-GlcA (M00994)
  Xanthophyll cycle (M01046)
  UDP-GlcNAc biosynthesis, GlcNAc => UDP-GlcNAc (M01003)
  GDP-Man biosynthesis, Man => GDP-Man (M01015)
  Assimilatory sulfate reduction, plants, sulfate => H2S (M00987)
  Zeaxanthin biosynthesis, lycopene => beta-carotene => zeaxanthin (M01045)
  GDP-L-Fuc biosynthesis, L-Fuc => GDP-L-Fuc (M01001)
  GDP-Man biosynthesis, Fru-6P => GDP-Man (M01000)
